EMBL GEMs Fenollaria timonensis GD5: Pentose phosphate pathway
Organism: Fenollaria timonensis GD5
8 reactions and 7 genes.
The model file names no subsystems; reactions are grouped by the subsystem or pathway that their identifiers have in BiGG, VMH, KEGG or MetaCyc, so a group may be only a fragment of its pathway.

reaction | equation | compartment | EC | gene rule | PMID
Glucose 6 phosphate isomerase | D-Glucose 6-phosphate <-> Beta D glucose 6 phosphate | cytosol | 5.3.1.9 | WP_058259580.1 | -
Ribose-5-phosphate isomerase | Alpha-D-Ribose 5-phosphate <-> D-Ribulose 5-phosphate | cytosol | 5.3.1.6 | WP_058259359.1 | -
Ribulose 5-phosphate 3-epimerase | D-Ribulose 5-phosphate <-> D-Xylulose 5-phosphate | cytosol | 5.1.3.1 | WP_058260554.1 | -
Transketolase | Alpha-D-Ribose 5-phosphate + D-Xylulose 5-phosphate <-> Glyceraldehyde 3-phosphate + Sedoheptulose 7-phosphate | cytosol | 2.2.1.1 | WP_058260317.1 | -
Transaldolase | Glyceraldehyde 3-phosphate + Sedoheptulose 7-phosphate <-> D-Erythrose 4-phosphate + D-Fructose 6-phosphate | cytosol | 2.2.1.2 | WP_058260209.1 | -
Sedoheptulose 1,7-bisphosphate D-glyceraldehyde-3-phosphate-lyase | Sedoheptulose 1,7-bisphosphate <-> Dihydroxyacetone phosphate + D-Erythrose 4-phosphate | cytosol | 4.1.2.13 | WP_058260092.1 | -
Transketolase | D-Erythrose 4-phosphate + D-Xylulose 5-phosphate <-> D-Fructose 6-phosphate + Glyceraldehyde 3-phosphate | cytosol | 2.2.1.1 | WP_058260317.1 | -
Phosphofructokinase (s7p) | ATP + Sedoheptulose 7-phosphate -> ADP + H+ + Sedoheptulose 1,7-bisphosphate | cytosol | 2.7.1.11 | WP_058260256.1 | -